Cofactor and Prosthetic Group Biosynthesis in Lactobacillus rhamnosus GG GG ATCC 53103
Subsystem of EMBL GEMs Lactobacillus rhamnosus GG GG ATCC 53103, a genome-scale metabolic model of Lactobacillus rhamnosus GG GG ATCC 53103. It holds 71 reactions and 45 genes.
The model file names no subsystems; reactions are grouped by the subsystem or pathway that their identifiers have in BiGG, VMH, KEGG or MetaCyc, so a group may be only a fragment of its pathway.

1. 4-aminobenzoate synthase, EC 4.1.3.38
   4-amino-4-deoxychorismate -> 4-Aminobenzoate + H+ + Pyruvate  (cytosol)
   Genes: WP_005684430.1

2. Dihydropteroate synthase, EC 2.5.1.15
   4-Aminobenzoate + 6-hydroxymethyl-dihydropterin pyrophosphate -> Dihydropteroate + Diphosphate  (cytosol)

3. Dihydrofolate synthase, EC 6.3.2.17
   ATP + Dihydropteroate + L-Glutamate -> ADP + 7,8-Dihydrofolate + H+ + Phosphate  (cytosol)
   Genes: WP_014569576.1

4. Dihydrofolate reductase, EC 1.5.1.3
   7,8-Dihydrofolate + H+ + NADPH <-> NADP+ + 5,6,7,8-Tetrahydrofolate  (cytosol)
   Genes: WP_014569635.1

5. S-adenosylmethione:2-demthylmenaquinole methyltransferase (menaquinone 8), EC 2.1.1.163
   2-Demethylmenaquinol 8 + S-Adenosyl-L-methionine -> S-Adenosyl-L-homocysteine + H+ + Menaquinol 8  (cytosol)

6. Biotin synthase, EC 2.8.1.6
   Dethiobiotin + 2 Sulfur <-> Biotin + Hydrogen sulfide  (cytosol)

7. Chorismate pyruvate lyase, EC 4.1.3.40
   Chorismate -> 4-Hydroxybenzoate + Pyruvate  (cytosol)

8. Hydroxybenzoate octaprenyltransferase, EC 2.5.1.39
   4-Hydroxybenzoate + All-trans-Octaprenyl diphosphate -> 3-Octaprenyl-4-hydroxybenzoate + Diphosphate  (cytosol)

9. Octaprenyl-hydroxybenzoate decarboxylase, EC 4.1.1.98
   3-Octaprenyl-4-hydroxybenzoate + H+ -> 2-Octaprenylphenol + CO2  (cytosol)
   Genes: WP_005686511.1 or EL173_RS13680 or (WP_005686511.1 and EL173_RS13680)

10. 2-Octaprenylphenol hydroxylase
   2-Octaprenylphenol + 0.5 O2 -> 2-Octaprenyl-6-hydroxyphenol  (cytosol)

11. Flavin reductase, EC 1.5.1.41
   H+ + NADPH + Riboflavin -> NADP+ + Reduced riboflavin  (cytosol)
   Genes: WP_014569276.1

12. Glutathione oxidoreductase, EC 1.8.1.7
   Oxidized glutathione + H+ + NADPH <-> 2 Reduced glutathione + NADP+  (cytosol)
   Genes: WP_005716743.1

13. GTP cyclohydrolase I, EC 3.5.4.16
   GTP + H2O -> 2-Amino-4-hydroxy-6-(erythro-1,2,3-trihydroxypropyl)dihydropteridine triphosphate + Formate + H+  (cytosol)

14. Dihydroneopterin triphosphate pyrophosphatase, EC 3.6.1.67
   2-Amino-4-hydroxy-6-(erythro-1,2,3-trihydroxypropyl)dihydropteridine triphosphate + H2O -> Dihydroneopterin monophosphate + H+ + Diphosphate  (cytosol)
   Genes: EL173_RS13180 or WP_014569629.1

15. Dihydroneopterin monophosphate dephosphorylase, EC 3.6.1.-
   Dihydroneopterin monophosphate + H2O -> Dihydroneopterin + Phosphate  (cytosol)
   Genes: WP_014569629.1

16. Dihydroneopterin aldolase reversible, EC 4.1.2.25
   Dihydroneopterin <-> 6-hydroxymethyl dihydropterin + Glycolaldehyde  (cytosol)
   Genes: WP_014569058.1

17. 6-hydroxymethyl-dihydropterin pyrophosphokinase, EC 2.7.6.3
   6-hydroxymethyl dihydropterin + ATP -> 6-hydroxymethyl-dihydropterin pyrophosphate + AMP + H+  (cytosol)

18. GTP diphosphokinase, EC 2.7.6.5
   ATP + GTP -> AMP + Guanosine 3'-diphosphate 5'-triphosphate + H+  (cytosol)
   Genes: EL173_RS08025 or WP_014569338.1

19. Guanosine 3'-diphosphate 5'-triphosphate 3'-diphosphatase, EC 3.1.7.2
   Guanosine 3'-diphosphate 5'-triphosphate + H2O -> GTP + Diphosphate  (cytosol)

20. Hydroxyethylthiazole kinase, EC 2.7.1.50
   4-Methyl-5-(2-hydroxyethyl)-thiazole + ATP -> 4-Methyl-5-(2-phosphoethyl)-thiazole + ADP + H+  (cytosol)
   Genes: WP_014569035.1

21. Thiamine-phosphate diphosphorylase, EC 2.5.1.3
   2-Methyl-4-amino-5-hydroxymethylpyrimidine diphosphate + 4-Methyl-5-(2-phosphoethyl)-thiazole + H+ -> Diphosphate + Thiamin monophosphate  (cytosol)
   Genes: WP_014569036.1 or WP_014569037.1

22. Thiamine-phosphate kinase, EC 2.7.4.16
   ATP + Thiamin monophosphate -> ADP + Thiamine diphosphate  (cytosol)

23. Acidphosphatase, EC 3.1.3.2
   2 H2O + Thiamine diphosphate -> H+ + 2 Phosphate + Thiamin  (cytosol)

24. Hydroxymethylpyrimidine kinase (ATP), EC 2.7.1.49
   4-Amino-5-hydroxymethyl-2-methylpyrimidine + ATP -> 4-Amino-2-methyl-5-phosphomethylpyrimidine + ADP + H+  (cytosol)
   Genes: WP_014569037.1 or WP_014569190.1

25. Phosphomethylpyrimidine kinase, EC 2.7.4.7
   4-Amino-2-methyl-5-phosphomethylpyrimidine + ATP -> 2-Methyl-4-amino-5-hydroxymethylpyrimidine diphosphate + ADP  (cytosol)
   Genes: WP_014569037.1 or WP_015764875.1

26. 2-Methyl-4-amino-5-hydroxymethylpyrimidine diphosphatase
   2-Methyl-4-amino-5-hydroxymethylpyrimidine diphosphate + H2O -> 4-Amino-2-methyl-5-phosphomethylpyrimidine + H+ + Phosphate  (cytosol)
   Genes: WP_014569382.1

27. Isochorismate synthase, EC 5.4.4.2
   Chorismate <-> Isochorismate  (cytosol)

28. Isopentenyl-diphosphate D-isomerase, EC 5.3.3.2
   Isopentenyl diphosphate <-> Dimethylallyl diphosphate  (cytosol)
   Genes: WP_005685905.1

29. Dimethylallyltranstransferase, EC 2.5.1.1
   Dimethylallyl diphosphate + Isopentenyl diphosphate -> Geranyl diphosphate + Diphosphate  (cytosol)
   Genes: WP_005684389.1

30. Geranyltranstransferase, EC 2.5.1.10
   Geranyl diphosphate + Isopentenyl diphosphate -> Farnesyl diphosphate + Diphosphate  (cytosol)
   Genes: WP_005684389.1

31. Octaprenyl pyrophosphate synthase, EC 2.5.1.90
   Farnesyl diphosphate + 5 Isopentenyl diphosphate -> All-trans-Octaprenyl diphosphate + 5 Diphosphate  (cytosol)
   Genes: WP_015765026.1

32. 1,4-dihydroxy-2-naphthoate octaprenyltransferase
   1,4-Dihydroxy-2-naphthoate + All-trans-Octaprenyl diphosphate -> 2-Demethylmenaquinone 8 + CO2 + H+ + Diphosphate  (cytosol)
   Genes: WP_014570021.1

33. NAD diphosphatase, EC 3.6.1.9
   H2O + NAD+ -> AMP + 2 H+ + NMN  (cytosol)
   Genes: WP_014569216.1 or WP_014569419.1

34. Nicotinamide-nucleotide adenylyltransferase, EC 2.7.7.18
   ATP + H+ + NMN -> NAD+ + Diphosphate  (cytosol)
   Genes: EL173_RS08840

35. NAD kinase, EC 2.7.1.23
   ATP + NAD+ -> ADP + H+ + NADP+  (cytosol)
   Genes: WP_014569339.1

36. NADP phosphatase, EC 3.1.3.-
   H2O + NADP+ -> NAD+ + Phosphate  (cytosol)

37. NAD synthase (nh3), EC 6.3.1.5
   ATP + Deamino-NAD+ + Ammonium -> AMP + H+ + NAD+ + Diphosphate  (cytosol)
   Genes: WP_005685386.1

38. Nicotinamidase, EC 3.5.1.19
   H2O + Nicotinamide -> Nicotinate + Ammonium  (cytosol)
   Genes: WP_005684952.1

39. Octanoate non-lipoylated apo domain ligase
   ATP + H+ + Octanoate (n-C8:0) -> AMP + Octanoate (protein bound) + Diphosphate  (cytosol)
   Genes: WP_014569657.1

40. Lipoate synthase
   [4Fe-4S] iron-sulfur cluster + 2 S-Adenosyl-L-methionine + H+ + NAD+ + Octanoate (protein bound) -> [2Fe-2S] iron-sulfur cluster + 2 5'-Deoxyadenosine + 2 Fe2+ + Lipoate (protein bound) + 2 L-Methionine + NADH  (cytosol)

41. Biotin synthase
   [2Fe-2S] iron-sulfur cluster + S-Adenosyl-L-methionine + Dethiobiotin -> [2Fe-1S] desulfurated iron-sulfur cluster + Biotin + 5'-Deoxyadenosine + H+ + L-Methionine  (cytosol)

42. ISC [2Fe-2S] regeneration
   [2Fe-1S] desulfurated iron-sulfur cluster + IscS with bound sulfur + IscU scaffold protein -> 4 H+ + IscS sulfur acceptor protein + IscU with bound [2Fe-2S] cluster  (cytosol)
   Genes: (sufU and WP_014569571.1) or (sufU and WP_014569595.1)

43. ISC Cysteine desulfuration
   L-Cysteine + IscS sulfur acceptor protein -> L-Alanine + IscS with bound sulfur  (cytosol)
   Genes: WP_014569571.1 or WP_014569595.1

44. Alanine transaminase
   L-Alanine + Pyridoxal 5'-phosphate -> Pyridoxamine 5'-phosphate + Pyruvate  (cytosol)
   Genes: glyA

45. Hypothetical enyme, EC 3.1.3.74
   H2O + Pyridoxamine 5'-phosphate -> Phosphate + Pyridoxamine  (cytosol)
   Genes: EL173_RS04035

46. Pyridoxamine kinase, EC 2.7.1.35
   ATP + Pyridoxamine -> ADP + H+ + Pyridoxamine 5'-phosphate  (cytosol)
   Genes: WP_014569190.1

47. Pyridoxamine 5'-phosphate oxidase, EC 1.4.3.5
   H2O + O2 + Pyridoxamine 5'-phosphate -> Hydrogen peroxide + Ammonium + Pyridoxal 5'-phosphate  (cytosol)

48. D-alanine transaminase
   D-Alanine + Pyridoxal 5'-phosphate -> Pyridoxamine 5'-phosphate + Pyruvate  (cytosol)
   Genes: glyA

49. Pyridoxal 5-phosphate phosphatase, EC 3.1.3.74
   H2O + Pyridoxal 5'-phosphate -> Phosphate + Pyridoxal  (cytosol)
   Genes: WP_005685161.1 or EL173_RS04035 or WP_014569382.1

50. Pyridoxal kinase, EC 2.7.1.35
   ATP + Pyridoxal -> ADP + H+ + Pyridoxal 5'-phosphate  (cytosol)
   Genes: WP_014569190.1

51. ISC [2Fe-2S] Synthesis II
   FADH2 + 2 Fe2+ + 2 IscS with bound sulfur + IscU with bound [2Fe-2S] cluster -> FAD + 6 H+ + 2 IscS sulfur acceptor protein + IscU with two bound [2Fe-2S] clusters  (cytosol)
   Genes: (sufU and WP_014569571.1) or (sufU and WP_014569595.1)

52. ISC [4Fe-4S] Reduction
   FADH2 + 2 H+ + IscU with two bound [2Fe-2S] clusters -> FAD + IscU with bound [4Fe-4S] cluster  (cytosol)
   Genes: (sufU and WP_014569571.1) or (sufU and WP_014569595.1)

53. ISC [4Fe-4S] Transfer
   4 H+ + IscU with bound [4Fe-4S] cluster -> [4Fe-4S] iron-sulfur cluster + IscU scaffold protein  (cytosol)
   Genes: (sufU and WP_014569571.1) or (sufU and WP_014569595.1)

54. ISC [2Fe-2S] Transfer
   4 H+ + IscU with bound [2Fe-2S] cluster -> [2Fe-2S] iron-sulfur cluster + IscU scaffold protein  (cytosol)
   Genes: (sufU and WP_014569571.1) or (sufU and WP_014569595.1)

55. 5'-deoxyadenosine nuclosidase
   5'-Deoxyadenosine + H2O -> 5'-deoxyribose + Adenine  (cytosol)
   Genes: WP_014569594.1

56. Pantothenate kinase, EC 2.7.1.33
   ATP + (R)-Pantothenate -> D-4'-Phosphopantothenate + ADP + H+  (cytosol)
   Genes: coaA

57. Phosphopantothenate-cysteine ligase, EC 6.3.2.5
   D-4'-Phosphopantothenate + CTP + L-Cysteine -> N-((R)-4-Phosphopantothenoyl)-L-cysteine + CMP + H+ + Diphosphate  (cytosol)
   Genes: WP_005684378.1

58. Phosphopantothenoylcysteine decarboxylase, EC 4.1.1.36
   N-((R)-4-Phosphopantothenoyl)-L-cysteine + H+ -> CO2 + Pantetheine 4'-phosphate  (cytosol)
   Genes: WP_005684378.1

59. Pantetheine-phosphate adenylyltransferase, EC 2.7.7.3
   ATP + H+ + Pantetheine 4'-phosphate -> Dephospho-CoA + Diphosphate  (cytosol)
   Genes: coaD

60. Dephospho-CoA kinase, EC 2.7.1.24
   ATP + Dephospho-CoA -> ADP + CoA + H+  (cytosol)
   Genes: WP_014569729.1

61. Riboflavin kinase, EC 2.7.1.26
   ATP + Riboflavin -> ADP + FMN + H+  (cytosol)
   Genes: WP_005684300.1

62. FMN adenylyltransferase, EC 2.7.7.2
   ATP + FMN + H+ -> FAD + Diphosphate  (cytosol)
   Genes: WP_005684300.1

63. FMN reductase, EC 1.5.1.42
   FMN + H+ + NADH -> Reduced FMN + NAD+  (cytosol)
   Genes: WP_014570092.1

64. Ribosylnicotinamide kinase, EC 2.7.1.22
   ATP + N Ribosylnicotinamide C11H15N2O5 -> ADP + H+ + NMN  (cytosol)
   Genes: WP_005687573.1

65. O-succinylbenzoate-CoA synthase, EC 4.2.1.113
   2-Succinyl-6-hydroxy-2,4-cyclohexadiene-1-carboxylate -> H2O + O-Succinylbenzoate  (cytosol)
   Genes: WP_014569082.1

66. O-succinylbenzoate-CoA ligase, EC 6.2.1.26
   ATP + CoA + O-Succinylbenzoate -> AMP + Diphosphate + O-Succinylbenzoyl-CoA  (cytosol)

67. Naphthoate synthase, EC 4.1.3.36
   O-Succinylbenzoyl-CoA -> CoA + 1,4-Dihydroxy-2-naphthoate  (cytosol)

68. 4-Hydroxy-L-threonine kinase, EC 2.7.1
   4-Hydroxy-L-threonine + ATP -> ADP + H+ + O-Phospho-4-hydroxy-L-threonine  (cytosol)

69. 4-Hydroxy-L-threonine synthase, EC 4.2.3.1
   H2O + O-Phospho-4-hydroxy-L-threonine -> 4-Hydroxy-L-threonine + Phosphate  (cytosol)
   Genes: WP_014569937.1

70. Pyridoxine 5-phosphate phosphatase, EC 3.1.3.74
   H2O + Pyridoxine 5'-phosphate -> Phosphate + Pyridoxine  (cytosol)
   Genes: WP_005685161.1 or EL173_RS04035

71. Pyridoxine kinase, EC 2.7.1.35
   ATP + Pyridoxine -> ADP + H+ + Pyridoxine 5'-phosphate  (cytosol)
   Genes: WP_014569190.1

Genes: WP_014569382.1, WP_014569937.1, WP_014569594.1, WP_005684430.1, glyA, WP_014569635.1, WP_014569576.1, WP_014570021.1, WP_014569058.1, WP_005684389.1, WP_014569629.1, EL173_RS13180, WP_014569729.1, WP_014569276.1, WP_005684300.1, WP_014570092.1, WP_005716743.1, EL173_RS08025, WP_014569338.1, WP_014569035.1, WP_014569037.1, WP_014569190.1, EL173_RS04035, sufU, WP_014569571.1, WP_014569595.1, WP_005685905.1, WP_014569216.1, WP_014569419.1, WP_014569339.1, WP_005685386.1, EL173_RS08840, WP_005684952.1, WP_015765026.1, WP_014569657.1, WP_005686511.1, EL173_RS13680, WP_005685161.1, WP_015764875.1, coaA, WP_005684378.1, coaD, WP_005687573.1, WP_014569082.1, WP_014569036.1